One subsystem of Path2Models BMID000000141844, a genome-scale metabolic model of Thermovibrio ammonificans (strain DSM 15698 / JCM 12110 / HB-1): 17 reactions and 20 genes.
The model assigns no subsystems; reactions are grouped by the KEGG pathway of their KEGG reaction, so a group may be only a fragment of its pathway. Arrows are two-way because the pipeline did not curate directions.

- sedoheptulose 7-phosphate(2-) ⇌ D-glycero-beta-D-manno-heptose 7-phosphate in the intracellular. D-glycero-beta-D-manno-heptose-7-phosphate aldose-ketose-isomerase (EC 5.3.1.28), encoded by Theam_0440.
- D-glycero-beta-D-manno-heptose 1,7-bisphosphate + H2O ⇌ D-glycero-beta-D-manno-heptose 1-phosphate + phosphate in the intracellular. D-glycero-beta-D-manno-heptose 1,7-bisphosphate 7-phosphohydrolase (EC 3.1.3.82), encoded by Theam_1573.
- (KDO)2-(lauroyl)-lipid IVA + holo-[acyl-carrier protein] ⇌ a dodecanoyl-[acp] + (KDO)2-lipid IVA in the intracellular. R05146 (EC 2.3.1.-), encoded by Theam_0563.
- H(+) + CMP + (KDO)2-lipid IVA ⇌ (KDO)-lipid IVA + CMP-3-deoxy-D-manno-octulosonate in the intracellular. CMP-3-deoxy-D-manno-oct-2-ulosonate:(KDO)-lipid IVA 3-deoxy-D-manno-oct-2-ulosonate transferase (EC 2.4.99.13), encoded by Theam_0565.
- H(+) + diphosphate(3-) + CMP-3-deoxy-D-manno-octulosonate ⇌ CTP(3-) + 3-deoxy-D-manno-octulosonate in the intracellular. CTP:3-deoxy-D-manno-octulosonate cytidylyltransferase (EC 2.7.7.38), encoded by Theam_0719 or MetaCyc_GI3X_742_MONOMER.
- phosphate + 3-deoxy-D-manno-octulosonate ⇌ 8-phosphonato-3-deoxy-D-manno-oct-2-ulosonate(3-) + H2O in the intracellular. 3-Deoxy-D-manno-octulosonate-8-phosphate 8-phosphohydrolase (EC 3.1.3.45), encoded by Theam_1154 or MetaCyc_GI3X_1178_MONOMER.
- D-arabinose 5-phosphate + H2O + phosphoenolpyruvate ⇌ 8-phosphonato-3-deoxy-D-manno-oct-2-ulosonate(3-) + phosphate in the intracellular. phosphoenolpyruvate:D-arabinose-5-phosphate C-(1-carboxyvinyl)transferase (phosphate-hydrolysing, 2-carboxy-2-oxoethyl-forming) (EC 2.5.1.55, 4.1.2.16), encoded by Theam_1192 or MetaCyc_GI3X_1222_MONOMER.
- H(+) + (KDO)-lipid IVA + CMP ⇌ lipid IVA(4-) + CMP-3-deoxy-D-manno-octulosonate in the intracellular. CMP-3-deoxy-D-manno-oct-2-ulosonate:lipid IVA 3-deoxy-D-manno-oct-2-ulosonate transferase (EC 2.4.99.12), encoded by Theam_0565.
- H(+) + lipid IVA(4-) + ADP ⇌ lipid A disaccharide + ATP in the intracellular. ATP:2,3,2',3'-tetrakis(3-hydroxytetradecanoyl)-D-glucosaminyl-beta-D-1,6-glucosaminyl-alpha-phosphate 4-O'-phosphotransferase (EC 2.7.1.130), encoded by Theam_0564 or MetaCyc_GI3X_582_MONOMER.
- H(+) + lipid A disaccharide + UDP ⇌ UDP-2,3-bis(3-hydroxytetradecanoyl)-D-glucosamine(2-) + lipid X(2-) in the intracellular. UDP-2,3-bis(3-hydroxytetradecanoyl)glucosamine:2,3-bis-(3-hydroxytetradecanoyl)-alpha-D-glucosaminyl-1-phosphate 2,3-bis(3-hydroxytetradecanoyl)-glucosaminyltransferase (EC 2.4.1.182), encoded by Theam_0240 or MetaCyc_GI3X_246_MONOMER.
- 2 H(+) + lipid X(2-) + UMP(2-) ⇌ UDP-2,3-bis(3-hydroxytetradecanoyl)-D-glucosamine(2-) + H2O in the intracellular. UDP-2,3-bis[(3R)-3-hydroxymyristoyl]-alpha-D-glucosamine 2,3-bis[(3R)-3-hydroxymyristoyl]-beta-D-glucosaminyl 1-phosphate phosphohydrolase (EC 3.6.1.54), no gene assigned.
- UDP-2,3-bis(3-hydroxytetradecanoyl)-D-glucosamine(2-) + holo-[acyl-carrier protein] ⇌ (3R)-3-Hydroxytetradecanoyl-[acyl-carrier protein] + UDP-3-O-[(3R)-3-hydroxytetradecanoyl]-D-glucosamine(1-) in the intracellular. (3R)-3-hydroxymyristoyl-[acyl-carrier protein]:UDP-3-O-[(3R)-3-hydroxymyristoyl]-alpha-D-glucosamine N-acetyltransferase (EC 2.3.1.191), encoded by Theam_1250.
- UDP-3-O-[(3R)-3-hydroxytetradecanoyl]-N-acetyl-alpha-D-glucosamine + holo-[acyl-carrier protein] ⇌ (3R)-3-Hydroxytetradecanoyl-[acyl-carrier protein] + UDP-N-acetyl-alpha-D-glucosamine(2-) in the intracellular. (R)-3-Hydroxytetradecanoly-[acyl-carrier-protein]:UDP-N-acetyl-glucosamine 3-O-(3-hydroxytetradecanoyl)transferase (EC 2.3.1.129), encoded by Theam_0618.
- H2O + UDP-3-O-[(3R)-3-hydroxytetradecanoyl]-N-acetyl-alpha-D-glucosamine ⇌ UDP-3-O-[(3R)-3-hydroxytetradecanoyl]-D-glucosamine(1-) + acetate in the intracellular. UDP-3-O-[(3R)-3-hydroxymyristoyl]-N-acetylglucosamine amidohydrolase (EC 3.5.1.108), encoded by Theam_1060 or MetaCyc_GI3X_1083_MONOMER.
- ADP-D-glycero-D-manno-heptose(2-) ⇌ ADP-L-glycero-beta-D-manno-heptose in the intracellular. ADP-D-glycero-D-manno-heptose 6-epimerase (EC 5.1.3.20), encoded by Theam_1069 or MetaCyc_GI3X_1092_MONOMER.
- H2O + D-glycero-alpha-D-manno-heptose 1,7-bisphosphate ⇌ D-glycero-alpha-D-manno-heptose 1-phosphate + phosphate in the intracellular. D-glycero-alpha-D-manno-heptose 1,7-bisphosphate 7-phosphohydrolase (EC 3.1.3.83), encoded by Theam_1573.
- sedoheptulose 7-phosphate(2-) ⇌ D-glycero-alpha-D-manno-heptose 7-phosphate in the intracellular. D-glycero-alpha-D-manno-heptose 7-phosphate aldose-ketose-isomerase (EC 5.3.1.28), encoded by Theam_0440.

Subsystem: Lipopolysaccharide biosynthesis